Glycolysis / Gluconeogenesis in Bifidobacterium longum
Subsystem of Bifidobacterium longum longum CCUG 52486 (cgj-tang/MAMBO_MCMC_run), a genome-scale metabolic model of Bifidobacterium longum. It holds 18 reactions and 19 genes.
The model file names no subsystems; reactions are grouped by the subsystem or pathway that their identifiers have in BiGG, VMH, KEGG or MetaCyc, so a group may be only a fragment of its pathway.

1. enolase, EC 4.2.1.11
   D-Glycerate 2-phosphate <=> H2O + Phosphoenolpyruvate  (cytosol)
   Genes: 537937.5.peg.5

2. pyruvate kinase, EC 3.4.2.1
   ADP + H+ + Phosphoenolpyruvate => ATP + pyruvate  (cytosol)
   Genes: 0000000.0.peg.774

3. L-lactate dehydrogenase, EC 1.1.1.27
   (S)-lactate + NAD+ <=> H+ + NADH + pyruvate  (cytosol)
   Genes: 0000000.0.peg.1352 or 0000000.0.peg.1584

4. beta-D-Glucose 6-phosphate ketol-isomerase, EC 5.3.1.9
   beta-D-glucose 6-phosphate <=> D-Fructose 6-phosphate  (cytosol)
   Genes: 0000000.0.peg.271

5. phosphofructokinase, EC 2.7.1.11
   ATP + D-Fructose 6-phosphate => ADP + D-Fructose 1,6-bisphosphate + H+  (cytosol)

6. fructose-bisphosphate aldolase, EC 4.1.2.13
   D-Fructose 1,6-bisphosphate <=> Dihydroxyacetone phosphate + Glyceraldehyde 3-phosphate  (cytosol)
   Genes: 537937.5.peg.539

7. triose-phosphate isomerase, EC 5.3.1.1
   Dihydroxyacetone phosphate <=> Glyceraldehyde 3-phosphate  (cytosol)
   Genes: 537937.5.peg.1582

8. glyceraldehyde-3-phosphate dehydrogenase, EC 1.2.1.12
   Glyceraldehyde 3-phosphate + NAD+ + phosphate <=> 3-Phospho-D-glyceroyl phosphate + H+ + NADH  (cytosol)
   Genes: 537937.5.peg.1400

9. acylphosphatase, EC 3.6.1.7
   3-Phospho-D-glyceroyl phosphate + H2O => 3-Phospho-D-glycerate + H+ + phosphate  (cytosol)
   Genes: 0000000.0.peg.1337

10. phosphoglycerate kinase, EC 2.7.2.3
   3-Phospho-D-glycerate + ATP <=> 3-Phospho-D-glyceroyl phosphate + ADP  (cytosol)
   Genes: 537937.5.peg.1581

11. phosphoglycerate mutase, EC 5.4.2.1
   D-Glycerate 2-phosphate <=> 3-Phospho-D-glycerate  (cytosol)
   Genes: 537937.5.peg.1191 or 537937.5.peg.981

12. glucose-6-phosphate isomerase, EC 5.3.1.9
   D-Glucose 6-phosphate <=> D-Fructose 6-phosphate  (cytosol)
   Genes: 537937.5.peg.271

13. glycine-cleavage complex, EC 1.8.1.4
   Dihydrolipolprotein + NAD+ => H+ + Lipoylprotein + NADH  (cytosol)
   Genes: 0000000.0.peg.219 or 0000000.0.peg.219 or 0000000.0.peg.58

14. glucose-1-phosphate adenylyltransferase, EC 2.7.7.27
   ATP + D-Glucose 1-phosphate + H+ => ADP alpha-D-glucoside(2-) + Diphosphate  (cytosol)
   Genes: 0000000.0.peg.1098

15. Polyphosphate glucokinase (EC 2.7.1.63)
   D-glucose + triphosphate(5-) => D-Glucose 6-phosphate + H+ + Diphosphate  (cytosol)
   Genes: 537937.5.peg.1997

16. hexokinase (D-glucose:ATP), EC 1.1.1.35
   ATP + D-glucose => ADP + D-Glucose 6-phosphate + H+  (cytosol)

17. pyruvate dehydrogenase (dihydrolipoamide dehydrogenase), EC 1.8.1.4
   dihydrolipoamide + NAD+ => H+ + lipoamide + NADH  (cytosol)
   Genes: 0000000.0.peg.1162 or 0000000.0.peg.58

18. D-Glyceraldehyde:NAD+ oxidoreductase Glycerolipid metabolism EC:1.2.1.3
   D-Glyceraldehyde + H2O + NAD+ <=> D-glycerate + 2 H+ + NADH  (cytosol)
   Genes: 0000000.0.peg.111